De Novo Triacylglycerol Biosynthesis TG(24:1(15Z)/15:0/22:4(7Z,10Z,13Z,16Z)) (PW157966)

Organism: Bos taurus
Category: Metabolic
Propagated by homology from PW024670

Description:
A triglyceride (TG, triacylglycerol, TAG, or triacylglyceride) is an ester derived from glycerol and three fatty acids. Triglycerides are the main constituents of body fat in humans and other animals, as well as vegetable fat. They are also present in the blood to enable the bidirectional transference of adipose fat and blood glucose from the liver, and are a major component of human skin oils. (Wikipedia) De novo biosynthesis of triglycerides is also known as the phosphatidic acid pathway, and it is mainly associated with the liver and adipose tissue. All membrane-localized enzymes are coloured dark green in the image. First, dihydroxyacetone phosphate (or glycerone phosphate) from glycolysis is used by the cytosolic enzyme glycerol-3-phosphate dehydrogenase [NAD(+)] to synthesize sn-glycerol 3-phosphate. Second, the mitochondrial outer membrane enzyme glycerol-3-phosphate acyltransferase esterifies an acyl-group to the sn-1 position of sn-glycerol 3-phosphate to form 1-acyl-sn-glycerol 3-phosphate (lysophosphatidic acid or LPA). The next three steps are localized to the endoplasmic reticulum membrane. The enzyme 1-acyl-sn-glycerol-3-phosphate acyltransferase converts LPA into phosphatidic acid (1,2-diacyl-sn-glycerol 3-phosphate) by esterifying an acyl-group to the sn-2 position of the glycerol backbone. Next, magnesium-dependent phosphatidate phosphatase catalyzes the conversion of phosphatidic acid into diacylglycerol. Last, the enzyme diacylglycerol O-acyltransferase synthesizes triacylglycerol from diacylglycerol and a fatty acyl-CoA.

Proteins:
Glycerol-3-phosphate dehydrogenase [NAD(+)], cytoplasmic (GPD1, Q5EA88)

Metabolites:
Adrenoyl-CoA; Coenzyme A; DG(24:1(15Z)/15:0/0:0); Dihydroxyacetone phosphate; Glycerol 3-phosphate; Hydrogen Ion; LysoPA(24:1(15Z)/0:0); NAD; NADH; Nervonoyl-CoA; PA(24:1(15Z)/15:0); Pentadecanoyl-CoA; Phosphate; TG(24:1(15Z)/15:0/22:4(7Z,10Z,13Z,16Z)); Water

Reactions among these elements:
1. Dihydroxyacetone phosphate + NADH => Glycerol 3-phosphate + NAD; enzyme: Glycerol-3-phosphate dehydrogenase [NAD(+)], cytoplasmic (GPD1)
2. Nervonoyl-CoA + Glycerol 3-phosphate => Coenzyme A + LysoPA(24:1(15Z)/0:0); enzyme: Glycerol-3-phosphate acyltransferase (GNPAT)
3. LysoPA(24:1(15Z)/0:0) + Pentadecanoyl-CoA => Coenzyme A + PA(24:1(15Z)/15:0); enzyme: 1-Acyl-sn-glycerol-3-phosphate acyltransferase
4. PA(24:1(15Z)/15:0) + Water => DG(24:1(15Z)/15:0/0:0) + Phosphate; enzyme: Phosphatidate phosphatase
5. DG(24:1(15Z)/15:0/0:0) + Adrenoyl-CoA => TG(24:1(15Z)/15:0/22:4(7Z,10Z,13Z,16Z)) + Coenzyme A; enzyme: Diacylglycerol O-acyltransferase